Path2Models BMID000000141037: Taurine and hypotaurine metabolism
Organism: Acidothermus cellulolyticus (strain ATCC 43068 / 11B)
4 reactions and 8 genes.
The model assigns no subsystems; reactions are grouped by the KEGG pathway of their KEGG reaction, so a group may be only a fragment of its pathway. Arrows are two-way because the pipeline did not curate directions.

- H2O + L-alanine zwitterion + NAD(+) ⇌ H(+) + NADH(2-) + NH4(+) + pyruvate in the intracellular. L-Alanine:NAD+ oxidoreductase (deaminating) (EC 1.4.1.1), encoded by Acel_1288 or MetaCyc_GIXW_1318_MONOMER.
- H2O + NAD(+) + L-glutamate ⇌ H(+) + NADH(2-) + NH4(+) + 2-oxoglutarate in the intracellular. L-glutamate:NAD+ oxidoreductase (deaminating) (EC 1.4.1.2, 1.4.1.3, 1.4.1.4), encoded by Acel_1749 or Acel_1078 or Acel_1079 or MetaCyc_GIXW_1790_MONOMER.
- acetyl phosphate(2-) + ADP ⇌ acetate + ATP in the intracellular. ATP:acetate phosphotransferase (EC 2.7.2.1, 2.7.2.15), encoded by Acel_0522 or MetaCyc_GIXW_535_MONOMER.
- CoA + acetyl phosphate(2-) ⇌ acetyl-CoA(4-) + phosphate in the intracellular. acetyl-CoA:phosphate acetyltransferase (EC 2.3.1.8), no gene assigned.